Generated from BioCyc Pathway/Genome Database (bernardnguyen/RetSynth): terrequinone A biosynthesis
Organism: an organism or community that the file does not name
5 reactions and 3 genes.

1. RXN-15608
   2 (indol-3-yl)pyruvate + 2 ATP -> didemethylasterriquinone D + 2 AMP + 2 diphosphate  (CCO-CYTOSOL)
   Genes: G-27200

2. didemethylasterriquinone D prenyltransferase (RXN-15609), EC 2.5.1.-
   didemethylasterriquinone D + dimethylallyl diphosphate -> asterriquinone C1 + diphosphate  (CCO-CYTOSOL)
   Genes: G-27201

3. didemethylasteriquinone D reductase (RXN-15611), EC 1.1.1.-
   didemethylasterriquinone D + 2 NADH -> hydrodidemethylasterriquinone D + 2 NAD+  (CCO-CYTOSOL)
   Genes: G-27202

4. RXN-15622, EC 2.5.1.-
   hydrodidemethylasterriquinone D + dimethylallyl diphosphate + 2 H+ + an oxidized electron acceptor -> ochrindole D + diphosphate + H2O + a reduced electron acceptor  (CCO-CYTOSOL)
   Genes: G-27201

5. RXN-15621, EC 2.5.1.-
   ochrindole D + dimethylallyl diphosphate -> terrequinone A + diphosphate  (CCO-CYTOSOL)
   Genes: G-27201

Genes: G-27201, G-27200, G-27202